Valine, leucine and isoleucine biosynthesis in Yarrowia lipolytica CLIB122
Subsystem of blankName (bioengtaltech/eciYali5-GEM), a genome-scale metabolic model of Yarrowia lipolytica CLIB122. It holds 24 reactions and 13 genes.

- L-valine + 2-oxoglutarate ⇌ L-glutamate + 3-methyl-2-oxobutanoate in the cytoplasm. valine transaminase, encoded by YALI0D01265g. Closed in the default model.
- 2-oxoglutarate + L-isoleucine ⇌ L-glutamate + (S)-3-methyl-2-oxopentanoate in the cytoplasm. isoleucine transaminase, encoded by YALI0D01265g. Closed in the default model.
- 2-oxoglutarate + L-leucine ⇌ L-glutamate + 4-methyl-2-oxopentanoate in the cytoplasm. leucine transaminase, encoded by YALI0D01265g. Closed in the default model.
- H2O + 3-methyl-2-oxobutanoate + acetyl-CoA → H+_p+1 + 2-isopropylmalate + coenzyme A in the cytoplasm. 2-isopropylmalate synthase, encoded by YALI0B07447g.
- H+_p+1 + (2S)-2-isopropyl-3-oxosuccinate → 4-methyl-2-oxopentanoate + carbon dioxide in the cytoplasm. 2-oxo-4-methyl-3-carboxypentanoate decarboxylation, encoded by YALI0D01265g. Closed in the default model.
- H2O + 2-isopropylmaleic acid ⇌ 2-isopropylmalate in the cytoplasm. 2-isopropylmalate hydratase, encoded by YALI0B01364g.
- L-valine + 2-oxoglutarate ⇌ L-glutamate + 3-methyl-2-oxobutanoate in the mitochondrion. valine transaminase, mitochondiral, encoded by YALI0D01265g.
- 2-oxoglutarate + L-isoleucine ⇌ L-glutamate + (S)-3-methyl-2-oxopentanoate in the mitochondrion. isoleucine transaminase, encoded by YALI0D01265g.
- 2-oxoglutarate + L-leucine ⇌ L-glutamate + 4-methyl-2-oxopentanoate in the mitochondrion. leucine transaminase, encoded by YALI0D01265g.
- H2O + 3-methyl-2-oxobutanoate + acetyl-CoA → H+_p+1 + 2-isopropylmalate + coenzyme A in the mitochondrion. 2-isopropylmalate synthase, encoded by YALI0B07447g.
- pyruvate + H+_p+1 + 2-oxobutanoate → (S)-2-acetyl-2-hydroxybutanoate + carbon dioxide in the mitochondrion. 2-aceto-2-hydroxybutanoate synthase, encoded by YALI0C00253g or (YALI0C09636g and YALI0C00253g).
- NADPH + H+_p+1 + (S)-2-acetyl-2-hydroxybutanoate → NADP(+) + (2R,3R)-2,3-dihydroxy-3-methylpentanoate in the mitochondrion. ketol-acid reductoisomerase (2-aceto-2-hydroxybutanoate), encoded by YALI0D03135g.
- (2R,3R)-2,3-dihydroxy-3-methylpentanoate → H2O + (S)-3-methyl-2-oxopentanoate in the mitochondrion. dihydroxy-acid dehydratase (2,3-dihydroxy-3-methylpentanoate), encoded by YALI0C23408g.
- H+_p+1 + (2S)-2-isopropyl-3-oxosuccinate → carbon dioxide + 4-methyl-2-oxopentanoate in the mitochondrion. 2-oxo-4-methyl-3-carboxypentanoate decarboxylation, encoded by YALI0D01265g.
- 2 pyruvate + H+_p+1 → 2-acetyllactic acid + carbon dioxide in the mitochondrion. acetolactate synthase, encoded by YALI0C00253g or (YALI0C09636g and YALI0C00253g).
- L-valine + tRNA(Val) + ATP → Val-tRNA(Val)_C20H30N6O11PR(C5H8O6PR)n + diphosphate + AMP in the cytoplasm. valyl-tRNA synthetase, encoded by YALI0F20218g.
- L-valine + tRNA(Val), mitchondrial + ATP → Val-tRNA(Val)_C20H30N6O11PR(C5H8O6PR)n + diphosphate + AMP in the mitochondrion. valyl-tRNA synthetase, encoded by YALI0F20218g.
- (R)-2,3-dihydroxy-3-methylbutanoate → H2O + 3-methyl-2-oxobutanoate in the mitochondrion. dihydroxy-acid dehydratase (2,3-dihydroxy-3-methylbutanoate), encoded by YALI0C23408g.
- (2R,3S)-3-isopropylmalate ⇌ H2O + 2-isopropylmaleic acid in the cytoplasm. 3-isopropylmalate dehydratase, encoded by YALI0B01364g.
- (2R,3S)-3-isopropylmalate + NAD → H+_p+1 + NADH + (2S)-2-isopropyl-3-oxosuccinate in the cytoplasm. 3-isopropylmalate dehydrogenase, encoded by YALI0C00407g.
- ATP + L-isoleucine + tRNA(Ile) → diphosphate + Ile-tRNA(Ile)_C21H32N6O11PR(C5H8O6PR)n + AMP in the cytoplasm. isoleucyl-tRNA synthetase, encoded by YALI0A00264g.
- ATP + L-isoleucine + tRNA(Ile), mitchondrial → diphosphate + AMP + Ile-tRNA(Ile)_C21H32N6O11PR(C5H8O6PR)n in the mitochondrion. isoleucyl-tRNA synthetase, encoded by YALI0C10780g.
- ATP + L-leucine + tRNA(Leu) → diphosphate + Leu-tRNA(Leu)_C21H32N6O11PR(C5H8O6PR)n + AMP in the cytoplasm. leucyl-tRNA synthetase, encoded by YALI0E24607g.
- ATP + L-leucine + tRNA(Leu), mitchondrial → diphosphate + AMP + Leu-tRNA(Leu)_C21H32N6O11PR(C5H8O6PR)n in the mitochondrion. leucyl-tRNA synthetase, encoded by YALI0F02299g.

Genes: YALI0D01265g, YALI0F20218g, YALI0C00253g, YALI0C09636g, YALI0B01364g, YALI0B07447g, YALI0C23408g, YALI0C00407g, YALI0A00264g, YALI0C10780g, YALI0D03135g, YALI0E24607g, YALI0F02299g